Pathway: Naphthalene degradation - Klebsiella pneumoniae KCTC 2242
KEGG pathway kpo00626
Organism: Klebsiella pneumoniae KCTC 2242 (Prokaryotes > Bacteria > Enterobacteria > Klebsiella)
Derived from the reference map by orthology, which does not show that the pathway is active here.
Only part of this genome's gene assignments is listed here.
Class: Metabolism > Xenobiotics biodegradation and metabolism

Reactions
  1-Hydroxymethylnaphthalene => 1-Naphthaldehyde. 1-Hydroxymethylnaphthalene + NAD+ <=> 1-Naphthaldehyde + NADH + H+ (R06917, EC 1.1.1.1). Catalysed by S-(hydroxymethyl)glutathione dehydrogenase / alcohol dehydrogenase: KPN2242_12690; acetaldehyde dehydrogenase / alcohol dehydrogenase: KPN2242_14015; alcohol dehydrogenase, propanol-preferring: KPN2242_12185.
  (2-Naphthyl)methanol => 2-Naphthaldehyde. (2-Naphthyl)methanol + NAD+ <=> 2-Naphthaldehyde + NADH + H+ (R06927, EC 1.1.1.1). Catalysed by S-(hydroxymethyl)glutathione dehydrogenase / alcohol dehydrogenase: KPN2242_12690; acetaldehyde dehydrogenase / alcohol dehydrogenase: KPN2242_14015; alcohol dehydrogenase, propanol-preferring: KPN2242_12185.
